# Citrate cycle (TCA cycle) - Xanthomonas sp. GW
KEGG pathway xag00020
Organism: Xanthomonas sp. GW (Prokaryotes > Bacteria > other Gammaproteobacteria > Xanthomonas)
Derived from the reference map by orthology, which does not show that the pathway is active here.
Class: Metabolism > Carbohydrate metabolism

The citrate cycle (TCA cycle, Krebs cycle) is an important aerobic pathway for the final steps of the oxidation of carbohydrates and fatty acids. The cycle starts with acetyl-CoA, the activated form of acetate, derived from glycolysis and pyruvate oxidation for carbohydrates and from beta oxidation of fatty acids. The two-carbon acetyl group in acetyl-CoA is transferred to the four-carbon compound of oxaloacetate to form the six-carbon compound of citrate. In a series of reactions two carbons in citrate are oxidized to CO2 and the reaction pathway supplies NADH for use in the oxidative phosphorylation and other metabolic processes. The pathway also supplies important precursor metabolites including 2-oxoglutarate. At the end of the cycle the remaining four-carbon part is transformed back to oxaloacetate. According to the genome sequence data, many organisms seem to lack genes for the full cycle, but contain genes for specific segments.

## Citrate cycle (TCA cycle, Krebs cycle) (module M00009, complete in this genome)
1) Acetyl-CoA + Oxaloacetate <=> Citrate. Citrate + CoA <=> Acetyl-CoA + H2O + Oxaloacetate (R00351, EC 2.3.3.1, 2.3.3.5). Catalysed by citrate synthase: gltA (HEP73_00971), HEP73_03225; 2-methylcitrate synthase: HEP73_03222.
2) Citrate <=> Isocitrate. Citrate <=> cis-Aconitate + H2O (R01325, EC 4.2.1.3). Catalysed by aconitate hydratase 2 / 2-methylisocitrate dehydratase: acnB (HEP73_02385); aconitate hydratase A / 2-methylisocitrate dehydratase: acnA (HEP73_02388). Then: Isocitrate <=> cis-Aconitate + H2O (R01900, EC 4.2.1.3). Catalysed by aconitate hydratase 2 / 2-methylisocitrate dehydratase: acnB; aconitate hydratase A / 2-methylisocitrate dehydratase: acnA. Alternatively: Citrate <=> Isocitrate (R01324, EC 4.2.1.3). Catalysed by aconitate hydratase 2 / 2-methylisocitrate dehydratase: acnB; aconitate hydratase A / 2-methylisocitrate dehydratase: acnA.
3) Isocitrate => 2-Oxoglutarate. Isocitrate + NADP+ <=> Oxalosuccinate + NADPH + H+ (R01899, EC 1.1.1.42). Catalysed by isocitrate dehydrogenase: HEP73_00557. Then: Oxalosuccinate <=> 2-Oxoglutarate + CO2 (R00268, EC 1.1.1.42). Catalysed by isocitrate dehydrogenase: HEP73_00557. Alternatively: Isocitrate + NADP+ <=> 2-Oxoglutarate + CO2 + NADPH + H+ (R00267, EC 1.1.1.42). Catalysed by isocitrate dehydrogenase: HEP73_00557. Alternatively: Isocitrate + NAD+ <=> 2-Oxoglutarate + CO2 + NADH + H+ (R00709, EC 1.1.1.41). Catalysed by isocitrate dehydrogenase (NAD+): icd (HEP73_03300).
4) 2-Oxoglutarate + Enzyme N6-(lipoyl)lysine => [Dihydrolipoyllysine-residue succinyltransferase] S-succinyldihydrolipoyllysine. 2-Oxoglutarate + Thiamin diphosphate <=> 3-Carboxy-1-hydroxypropyl-ThPP + CO2 (R00621, EC 1.2.4.2). Catalysed by 2-oxoglutarate dehydrogenase E1 component: HEP73_01910. Then: 3-Carboxy-1-hydroxypropyl-ThPP + Enzyme N6-(lipoyl)lysine <=> [Dihydrolipoyllysine-residue succinyltransferase] S-succinyldihydrolipoyllysine + Thiamin diphosphate (R03316, EC 1.2.4.2). Catalysed by 2-oxoglutarate dehydrogenase E1 component: HEP73_01910. Alternatively: 2-Oxoglutarate + Enzyme N6-(lipoyl)lysine <=> [Dihydrolipoyllysine-residue succinyltransferase] S-succinyldihydrolipoyllysine + CO2 (R01700, EC 1.2.4.2). Catalysed by 2-oxoglutarate dehydrogenase E1 component: HEP73_01910.
5) [Dihydrolipoyllysine-residue succinyltransferase] S-succinyldihydrolipoyllysine <=> Succinyl-CoA + Enzyme N6-(dihydrolipoyl)lysine. Succinyl-CoA + Enzyme N6-(dihydrolipoyl)lysine <=> CoA + [Dihydrolipoyllysine-residue succinyltransferase] S-succinyldihydrolipoyllysine (R02570, EC 2.3.1.61). Catalysed by 2-oxoglutarate dehydrogenase E2 component (dihydrolipoamide succinyltransferase): HEP73_01909.
6) Enzyme N6-(dihydrolipoyl)lysine <=> Enzyme N6-(lipoyl)lysine. Enzyme N6-(dihydrolipoyl)lysine + NAD+ <=> Enzyme N6-(lipoyl)lysine + NADH + H+ (R07618, EC 1.8.1.4). Catalysed by dihydrolipoyl dehydrogenase: HEP73_01908, lpdA (HEP73_03750).
7) Succinyl-CoA <=> Succinate. ATP + Succinate + CoA <=> ADP + Orthophosphate + Succinyl-CoA (R00405, EC 6.2.1.5). Catalysed by succinyl-CoA synthetase alpha subunit: sucD (HEP73_01096); succinyl-CoA synthetase beta subunit: HEP73_01095. Alternatively: Succinyl-CoA + Acetate <=> Acetyl-CoA + Succinate (R10343, EC 2.8.3.18). Catalysed by succinyl-CoA:acetate CoA-transferase: HEP73_03896.
8) Succinate <=> Fumarate. Quinone + Succinate <=> Hydroquinone + Fumarate (R02164, EC 1.3.5.1). Catalysed by succinate dehydrogenase flavoprotein subunit: sdhA (HEP73_02613); succinate dehydrogenase iron-sulfur subunit: sdhB (HEP73_02612); succinate dehydrogenase cytochrome b subunit: sdhC (HEP73_02615); succinate dehydrogenase membrane anchor subunit: sdhD (HEP73_02614).
9) Fumarate <=> (S)-Malate. (S)-Malate <=> Fumarate + H2O (R01082, EC 4.2.1.2). Catalysed by fumarate hydratase, class I: fumB (HEP73_01849); fumarate hydratase, class II: aspA (HEP73_01917).
10) (S)-Malate <=> Oxaloacetate. (S)-Malate + NAD+ <=> Oxaloacetate + NADH + H+ (R00342, EC 1.1.1.37). Catalysed by malate dehydrogenase: mdh (HEP73_03352).

## Pyruvate oxidation, pyruvate => acetyl-CoA (module M00307, complete in this genome)
1) Pyruvate + Thiamin diphosphate => 2-(alpha-Hydroxyethyl)thiamine diphosphate. Pyruvate + Thiamin diphosphate <=> 2-(alpha-Hydroxyethyl)thiamine diphosphate + CO2 (R00014, EC 1.2.4.1). Catalysed by pyruvate dehydrogenase E1 component: HEP73_03880.
2) 2-(alpha-Hydroxyethyl)thiamine diphosphate + Enzyme N6-(lipoyl)lysine <=> [Dihydrolipoyllysine-residue acetyltransferase] S-acetyldihydrolipoyllysine + Thiamin diphosphate (R03270, EC 1.2.4.1). Catalysed by pyruvate dehydrogenase E1 component: HEP73_03880.
3) [Dihydrolipoyllysine-residue acetyltransferase] S-acetyldihydrolipoyllysine <=> Acetyl-CoA + Enzyme N6-(dihydrolipoyl)lysine. Acetyl-CoA + Enzyme N6-(dihydrolipoyl)lysine <=> CoA + [Dihydrolipoyllysine-residue acetyltransferase] S-acetyldihydrolipoyllysine (R02569, EC 2.3.1.12). Catalysed by pyruvate dehydrogenase E2 component (dihydrolipoyllysine-residue acetyltransferase): HEP73_03751.
- Alternative to steps 1-3: Pyruvate => Acetyl-CoA. Pyruvate + CoA + NAD+ <=> Acetyl-CoA + CO2 + NADH + H+ (R00209, EC 1.2.1.104). Catalysed by pyruvate dehydrogenase E1 component: HEP73_03880; dihydrolipoyl dehydrogenase: HEP73_01908, lpdA; pyruvate dehydrogenase E2 component (dihydrolipoyllysine-residue acetyltransferase): HEP73_03751.
4) Enzyme N6-(dihydrolipoyl)lysine <=> Enzyme N6-(lipoyl)lysine. Reaction R07618 (HEP73_01908, lpdA), as in step 6 of module M00009.

## Modules complete in this genome
- Citrate cycle, first carbon oxidation, oxaloacetate => 2-oxoglutarate (M00010)
- Citrate cycle, second carbon oxidation, 2-oxoglutarate => oxaloacetate (M00011)
- Citrate cycle (TCA cycle, Krebs cycle) (M00009)
- Pyruvate oxidation, pyruvate => acetyl-CoA (M00307)
- Methylcitrate cycle (M00982)
